Aminosugar metabolism in Proteus mirabilis PR03
Subsystem of AGORA2 Proteus mirabilis PR03, a genome-scale metabolic model of Proteus mirabilis PR03, version 2.01. It holds 16 reactions and 27 genes.
Reactions are grouped by the subsystem they have in other AGORA2 strains.

1. N-Acetylneuraminate lyase (ACNML), EC 4.1.3.3
   N-acetylneuraminate => N-acetyl-D-mannosamine + Pyruvate  (cytoplasm)
   Genes: G420_RS0103900 or WP_004246689.1 or G420_RS0103900 or WP_004246689.1
   Rhea 23299; KEGG R01811; MetaNetX MNXR95296

2. N-Acetyl-D-Mannosamine Kinase (AMANK), EC 2.7.1.60
   N-acetyl-D-mannosamine + ATP => N-acetyl-D-mannosamine 6-phosphate(2-) + ADP + H+  (cytoplasm)
   Genes: WP_017827146.1 or G420_RS0103920 or WP_004246688.1
   Rhea 25256; KEGG R02705; MetaNetX MNXR95805

3. N-acetylmannosamine 6-phosphate epimerase (AMANAPEr), EC 5.1.3.9
   N-acetyl-D-mannosamine 6-phosphate(2-) <=> N-acetyl-D-glucosamine 6-phosphate(2-)  (cytoplasm)
   Genes: WP_012368574.1 or G420_RS0103925
   MetaNetX MNXR81674

4. Phosphoacetylglucosamine Mutase (ACGAMPM), EC 5.4.2.3
   N-acetyl-D-glucosamine 6-phosphate(2-) <=> N-Acetyl-D-glucosamine 1-phosphate  (cytoplasm)
   Genes: G420_RS0110880 or WP_004245637.1
   MetaNetX MNXR95250

5. UDP-N-Acetylglucosamine Diphosphorylase (UAGDP), EC 2.7.7.23
   N-Acetyl-D-glucosamine 1-phosphate + H+ + UTP => Diphosphate + UDP-N-acetyl-alpha-D-glucosamine(2-)  (cytoplasm)
   Genes: 1279010.3.2574_5_4.peg
   MetaNetX MNXR105033

6. UDP-N-acetylglucosamine 2-epimerase (UAG2E), EC 5.1.3.14
   UDP-N-acetyl-alpha-D-glucosamine(2-) <=> UDP-N-acetyl-D-mannosamine  (cytoplasm)
   Genes: G420_RS0101590 or WP_004246349.1
   MetaNetX MNXR55976

7. UDP-N-acetyl-D-mannosamine oxidoreductase (UACMAMO), EC 1.1.1.336
   H2O + 2 NAD+ + UDP-N-acetyl-D-mannosamine => 3 H+ + 2 NADH + UDP-N-acetyl-D-mannosaminouronate  (cytoplasm)
   Genes: WP_004246348.1 or G420_RS0101585
   MetaNetX MNXR55975

8. UDP-N-acetyl-D-glucosamine 2-epimerase (Hydrolysis) (UAG2EMA), EC 3.2.1.183, 5.1.3.14, 5.1.3.7
   H2O + UDP-N-acetyl-alpha-D-glucosamine(2-) <=> N-acetyl-D-mannosamine + H+ + UDP  (cytoplasm)
   Genes: G420_RS0101590 or WP_004246349.1
   KEGG R00414; MetaNetX MNXR105025

9. UDP-N-Acetylglucosamine 4-Epimerase (UAG4E), EC 5.1.3.7
   UDP-N-acetyl-alpha-D-glucosamine(2-) <=> UDP-N-acetyl-D-galactosamine(2-)  (cytoplasm)
   Genes: WP_004248507.1 or G420_RS0104290
   MetaNetX MNXR55978

10. UDP-N-acetylglucosamine acyltransferase (UAGAAT), EC 2.3.1.129
   (R)-3-Hydroxytetradecanoyl-[acyl-carrier protein] + UDP-N-acetyl-alpha-D-glucosamine(2-) <=> acyl carrier protein + UDP-3-O-(3-hydroxytetradecanoyl)-N-acetylglucosamine  (cytoplasm)
   Genes: WP_004245460.1 or G420_RS0112010
   MetaNetX MNXR38095

11. UDP-N-acetylglucosamine 1-carboxyvinyltransferase (EC 2.5.1.7) (UAGCVT_r)
   Phosphoenolpyruvate + UDP-N-acetyl-alpha-D-glucosamine(2-) <=> phosphate + UDP-N-acetyl-3-O-(1-carboxyvinyl)-D-glucosamine  (cytoplasm)
   Genes: WP_004245292.1 or G420_RS0102255
   MetaNetX MNXR55980

12. N-Acetylglucosamine-6-Phosphate Deacetylase (AGDC), EC 3.5.1.25
   N-acetyl-D-glucosamine 6-phosphate(2-) + H2O => Acetate + D-Glucosamine 6-phosphate  (cytoplasm)
   Genes: WP_004248614.1 or WP_004246019.1 or G420_RS0108935
   Rhea 22939; KEGG R02059; MetaNetX MNXR95528

13. Glucosamine-6-Phosphate Deaminase (G6PDA), EC 3.5.99.6
   D-Glucosamine 6-phosphate + H2O => D-Fructose 6-phosphate + Ammonium  (cytoplasm)
   Genes: G420_RS0108930 or WP_004247451.1
   Rhea 12175; KEGG R00765; MetaNetX MNXR99905

14. Glutamine-Fructose-6-Phosphate Transaminase (GF6PTA), EC 2.6.1.16
   D-Fructose 6-phosphate + L-glutamine => D-Glucosamine 6-phosphate + L-glutamate  (cytoplasm)
   Genes: 1279010.3.2575.peg
   MetaNetX MNXR100107

15. Hexosaminidase (AHEXASE3), EC 3.2.1.52
   N,N-diacetylchitobiose + H2O <=> 2 N-acetyl-D-glucosamine  (cytoplasm)
   Genes: WP_004247099.1
   MetaNetX MNXR5635

16. UDPglucosamine 4-epimerase (G4E)
   UDP-glucosamine <=> UDP-galactosamine  (cytoplasm)
   Genes: WP_004248507.1 or G420_RS0104290

Genes: G420_RS0110880, WP_004245637.1, G420_RS0103900, WP_004246689.1, WP_004248614.1, WP_004246019.1, G420_RS0108935, WP_004247099.1, WP_012368574.1, G420_RS0103925, WP_017827146.1, G420_RS0103920, WP_004246688.1, WP_004248507.1, G420_RS0104290, G420_RS0108930, WP_004247451.1, 1279010.3.2575.peg, WP_004246348.1, G420_RS0101585, G420_RS0101590, WP_004246349.1, WP_004245460.1, G420_RS0112010, WP_004245292.1, G420_RS0102255, 1279010.3.2574_5_4.peg